Organism: Homo sapiens

Pathways:
Cardiolipin Biosynthesis CL(22:5(7Z,10Z,13Z,16Z,19Z)/22:6(4Z,7Z,10Z,13Z,16Z,19Z)/22:6(4Z,7Z,10Z,13Z,16Z,19Z)/22:5(7Z,10Z,13Z,16Z,19Z)) (SMP30155); Cardiolipin Biosynthesis CL(22:5(7Z,10Z,13Z,16Z,19Z)/22:6(4Z,7Z,10Z,13Z,16Z,19Z)/22:6(4Z,7Z,10Z,13Z,16Z,19Z)/22:6(4Z,7Z,10Z,13Z,16Z,19Z)) (SMP30156); Cardiolipin Biosynthesis CL(22:6(4Z,7Z,10Z,13Z,16Z,19Z)/16:0/22:6(4Z,7Z,10Z,13Z,16Z,19Z)/16:0) (SMP30157); Cardiolipin Biosynthesis CL(22:6(4Z,7Z,10Z,13Z,16Z,19Z)/16:0/22:6(4Z,7Z,10Z,13Z,16Z,19Z)/16:1(9Z)) (SMP30158); Cardiolipin Biosynthesis CL(22:6(4Z,7Z,10Z,13Z,16Z,19Z)/16:0/22:6(4Z,7Z,10Z,13Z,16Z,19Z)/18:0) (SMP30159); Cardiolipin Biosynthesis CL(22:6(4Z,7Z,10Z,13Z,16Z,19Z)/16:0/22:6(4Z,7Z,10Z,13Z,16Z,19Z)/18:1(11Z)) (SMP30160); Cardiolipin Biosynthesis CL(22:6(4Z,7Z,10Z,13Z,16Z,19Z)/16:0/22:6(4Z,7Z,10Z,13Z,16Z,19Z)/18:1(9Z)) (SMP30161); Cardiolipin Biosynthesis CL(22:6(4Z,7Z,10Z,13Z,16Z,19Z)/16:0/22:6(4Z,7Z,10Z,13Z,16Z,19Z)/18:2(9Z,12Z)) (SMP30162); Cardiolipin Biosynthesis CL(22:6(4Z,7Z,10Z,13Z,16Z,19Z)/16:0/22:6(4Z,7Z,10Z,13Z,16Z,19Z)/20:4(5Z,8Z,11Z,14Z)) (SMP30163); Cardiolipin Biosynthesis CL(22:6(4Z,7Z,10Z,13Z,16Z,19Z)/16:0/22:6(4Z,7Z,10Z,13Z,16Z,19Z)/22:5(4Z,7Z,10Z,13Z,16Z)) (SMP30164); Cardiolipin Biosynthesis CL(22:6(4Z,7Z,10Z,13Z,16Z,19Z)/16:0/22:6(4Z,7Z,10Z,13Z,16Z,19Z)/22:5(7Z,10Z,13Z,16Z,19Z)) (SMP30165); Cardiolipin Biosynthesis CL(22:6(4Z,7Z,10Z,13Z,16Z,19Z)/16:0/22:6(4Z,7Z,10Z,13Z,16Z,19Z)/22:6(4Z,7Z,10Z,13Z,16Z,19Z)) (SMP30166); Cardiolipin Biosynthesis CL(22:6(4Z,7Z,10Z,13Z,16Z,19Z)/16:1(9Z)/22:6(4Z,7Z,10Z,13Z,16Z,19Z)/16:1(9Z)) (SMP30167); Cardiolipin Biosynthesis CL(22:6(4Z,7Z,10Z,13Z,16Z,19Z)/16:1(9Z)/22:6(4Z,7Z,10Z,13Z,16Z,19Z)/18:1(11Z)) (SMP30168); Cardiolipin Biosynthesis CL(22:6(4Z,7Z,10Z,13Z,16Z,19Z)/16:1(9Z)/22:6(4Z,7Z,10Z,13Z,16Z,19Z)/18:1(9Z)) (SMP30169); Cardiolipin Biosynthesis CL(22:6(4Z,7Z,10Z,13Z,16Z,19Z)/16:1(9Z)/22:6(4Z,7Z,10Z,13Z,16Z,19Z)/18:2(9Z,12Z)) (SMP30170); Cardiolipin Biosynthesis CL(22:6(4Z,7Z,10Z,13Z,16Z,19Z)/16:1(9Z)/22:6(4Z,7Z,10Z,13Z,16Z,19Z)/20:4(5Z,8Z,11Z,14Z)) (SMP30171); Cardiolipin Biosynthesis CL(22:6(4Z,7Z,10Z,13Z,16Z,19Z)/16:1(9Z)/22:6(4Z,7Z,10Z,13Z,16Z,19Z)/22:5(4Z,7Z,10Z,13Z,16Z)) (SMP30172); Cardiolipin Biosynthesis CL(22:6(4Z,7Z,10Z,13Z,16Z,19Z)/16:1(9Z)/22:6(4Z,7Z,10Z,13Z,16Z,19Z)/22:5(7Z,10Z,13Z,16Z,19Z)) (SMP30173); Cardiolipin Biosynthesis CL(22:6(4Z,7Z,10Z,13Z,16Z,19Z)/16:1(9Z)/22:6(4Z,7Z,10Z,13Z,16Z,19Z)/22:6(4Z,7Z,10Z,13Z,16Z,19Z)) (SMP30174); Cardiolipin Biosynthesis CL(22:6(4Z,7Z,10Z,13Z,16Z,19Z)/18:0/22:6(4Z,7Z,10Z,13Z,16Z,19Z)/16:1(9Z)) (SMP30175); Cardiolipin Biosynthesis CL(22:6(4Z,7Z,10Z,13Z,16Z,19Z)/18:0/22:6(4Z,7Z,10Z,13Z,16Z,19Z)/18:0) (SMP30176); Cardiolipin Biosynthesis CL(22:6(4Z,7Z,10Z,13Z,16Z,19Z)/18:0/22:6(4Z,7Z,10Z,13Z,16Z,19Z)/18:1(11Z)) (SMP30177); Cardiolipin Biosynthesis CL(22:6(4Z,7Z,10Z,13Z,16Z,19Z)/18:0/22:6(4Z,7Z,10Z,13Z,16Z,19Z)/18:1(9Z)) (SMP30178); Cardiolipin Biosynthesis CL(22:6(4Z,7Z,10Z,13Z,16Z,19Z)/18:0/22:6(4Z,7Z,10Z,13Z,16Z,19Z)/18:2(9Z,12Z)) (SMP30179); Cardiolipin Biosynthesis CL(22:6(4Z,7Z,10Z,13Z,16Z,19Z)/18:0/22:6(4Z,7Z,10Z,13Z,16Z,19Z)/20:4(5Z,8Z,11Z,14Z)) (SMP30180); Cardiolipin Biosynthesis CL(22:6(4Z,7Z,10Z,13Z,16Z,19Z)/18:0/22:6(4Z,7Z,10Z,13Z,16Z,19Z)/22:5(4Z,7Z,10Z,13Z,16Z)) (SMP30181); Cardiolipin Biosynthesis CL(22:6(4Z,7Z,10Z,13Z,16Z,19Z)/18:0/22:6(4Z,7Z,10Z,13Z,16Z,19Z)/22:5(7Z,10Z,13Z,16Z,19Z)) (SMP30182); Cardiolipin Biosynthesis CL(22:6(4Z,7Z,10Z,13Z,16Z,19Z)/18:0/22:6(4Z,7Z,10Z,13Z,16Z,19Z)/22:6(4Z,7Z,10Z,13Z,16Z,19Z)) (SMP30183); Cardiolipin Biosynthesis CL(22:6(4Z,7Z,10Z,13Z,16Z,19Z)/18:1(11Z)/22:6(4Z,7Z,10Z,13Z,16Z,19Z)/18:1(11Z)) (SMP30184); Cardiolipin Biosynthesis CL(22:6(4Z,7Z,10Z,13Z,16Z,19Z)/18:1(11Z)/22:6(4Z,7Z,10Z,13Z,16Z,19Z)/18:1(9Z)) (SMP30185); Cardiolipin Biosynthesis CL(22:6(4Z,7Z,10Z,13Z,16Z,19Z)/18:1(11Z)/22:6(4Z,7Z,10Z,13Z,16Z,19Z)/18:2(9Z,12Z)) (SMP30186); Cardiolipin Biosynthesis CL(22:6(4Z,7Z,10Z,13Z,16Z,19Z)/18:1(11Z)/22:6(4Z,7Z,10Z,13Z,16Z,19Z)/20:4(5Z,8Z,11Z,14Z)) (SMP30187); Cardiolipin Biosynthesis CL(22:6(4Z,7Z,10Z,13Z,16Z,19Z)/18:1(11Z)/22:6(4Z,7Z,10Z,13Z,16Z,19Z)/22:5(4Z,7Z,10Z,13Z,16Z)) (SMP30188); Cardiolipin Biosynthesis CL(22:6(4Z,7Z,10Z,13Z,16Z,19Z)/18:1(11Z)/22:6(4Z,7Z,10Z,13Z,16Z,19Z)/22:5(7Z,10Z,13Z,16Z,19Z)) (SMP30189); Cardiolipin Biosynthesis CL(22:6(4Z,7Z,10Z,13Z,16Z,19Z)/18:1(11Z)/22:6(4Z,7Z,10Z,13Z,16Z,19Z)/22:6(4Z,7Z,10Z,13Z,16Z,19Z)) (SMP30190); Cardiolipin Biosynthesis CL(22:6(4Z,7Z,10Z,13Z,16Z,19Z)/18:1(9Z)/22:6(4Z,7Z,10Z,13Z,16Z,19Z)/18:1(9Z)) (SMP30191); Cardiolipin Biosynthesis CL(22:6(4Z,7Z,10Z,13Z,16Z,19Z)/18:1(9Z)/22:6(4Z,7Z,10Z,13Z,16Z,19Z)/18:2(9Z,12Z)) (SMP30192); Cardiolipin Biosynthesis CL(22:6(4Z,7Z,10Z,13Z,16Z,19Z)/18:1(9Z)/22:6(4Z,7Z,10Z,13Z,16Z,19Z)/20:4(5Z,8Z,11Z,14Z)) (SMP30193); Cardiolipin Biosynthesis CL(22:6(4Z,7Z,10Z,13Z,16Z,19Z)/18:1(9Z)/22:6(4Z,7Z,10Z,13Z,16Z,19Z)/22:5(4Z,7Z,10Z,13Z,16Z)) (SMP30194); Cardiolipin Biosynthesis CL(22:6(4Z,7Z,10Z,13Z,16Z,19Z)/18:1(9Z)/22:6(4Z,7Z,10Z,13Z,16Z,19Z)/22:5(7Z,10Z,13Z,16Z,19Z)) (SMP30195); Cardiolipin Biosynthesis CL(22:6(4Z,7Z,10Z,13Z,16Z,19Z)/18:1(9Z)/22:6(4Z,7Z,10Z,13Z,16Z,19Z)/22:6(4Z,7Z,10Z,13Z,16Z,19Z)) (SMP30196); Cardiolipin Biosynthesis CL(22:6(4Z,7Z,10Z,13Z,16Z,19Z)/18:2(9Z,12Z)/18:1(11Z)/16:1(9Z)) (SMP30197); Cardiolipin Biosynthesis CL(22:6(4Z,7Z,10Z,13Z,16Z,19Z)/18:2(9Z,12Z)/18:1(11Z)/18:1(11Z)) (SMP30198); Cardiolipin Biosynthesis CL(22:6(4Z,7Z,10Z,13Z,16Z,19Z)/18:2(9Z,12Z)/18:1(11Z)/18:1(9Z)) (SMP30199); Cardiolipin Biosynthesis CL(22:6(4Z,7Z,10Z,13Z,16Z,19Z)/18:2(9Z,12Z)/18:1(9Z)/16:1(9Z)) (SMP30200); Cardiolipin Biosynthesis CL(22:6(4Z,7Z,10Z,13Z,16Z,19Z)/18:2(9Z,12Z)/18:1(9Z)/18:1(11Z)) (SMP30201); Cardiolipin Biosynthesis CL(22:6(4Z,7Z,10Z,13Z,16Z,19Z)/18:2(9Z,12Z)/18:1(9Z)/18:1(9Z)) (SMP30202); Cardiolipin Biosynthesis CL(22:6(4Z,7Z,10Z,13Z,16Z,19Z)/18:2(9Z,12Z)/18:2(9Z,12Z)/16:1(9Z)) (SMP30203); Cardiolipin Biosynthesis CL(22:6(4Z,7Z,10Z,13Z,16Z,19Z)/18:2(9Z,12Z)/18:2(9Z,12Z)/18:1(11Z)) (SMP30204); Cardiolipin Biosynthesis CL(22:6(4Z,7Z,10Z,13Z,16Z,19Z)/18:2(9Z,12Z)/18:2(9Z,12Z)/18:1(9Z)) (SMP30205); Cardiolipin Biosynthesis CL(22:6(4Z,7Z,10Z,13Z,16Z,19Z)/18:2(9Z,12Z)/18:2(9Z,12Z)/18:2(9Z,12Z)) (SMP30206); Cardiolipin Biosynthesis CL(22:6(4Z,7Z,10Z,13Z,16Z,19Z)/18:2(9Z,12Z)/22:6(4Z,7Z,10Z,13Z,16Z,19Z)/18:2(9Z,12Z)) (SMP30207); Cardiolipin Biosynthesis CL(22:6(4Z,7Z,10Z,13Z,16Z,19Z)/18:2(9Z,12Z)/22:6(4Z,7Z,10Z,13Z,16Z,19Z)/20:4(5Z,8Z,11Z,14Z)) (SMP30208); Cardiolipin Biosynthesis CL(22:6(4Z,7Z,10Z,13Z,16Z,19Z)/18:2(9Z,12Z)/22:6(4Z,7Z,10Z,13Z,16Z,19Z)/22:5(4Z,7Z,10Z,13Z,16Z)) (SMP30209); Cardiolipin Biosynthesis CL(22:6(4Z,7Z,10Z,13Z,16Z,19Z)/18:2(9Z,12Z)/22:6(4Z,7Z,10Z,13Z,16Z,19Z)/22:5(7Z,10Z,13Z,16Z,19Z)) (SMP30210); Cardiolipin Biosynthesis CL(22:6(4Z,7Z,10Z,13Z,16Z,19Z)/18:2(9Z,12Z)/22:6(4Z,7Z,10Z,13Z,16Z,19Z)/22:6(4Z,7Z,10Z,13Z,16Z,19Z)) (SMP30211); Cardiolipin Biosynthesis CL(22:6(4Z,7Z,10Z,13Z,16Z,19Z)/20:2(11Z,14Z)/18:2(9Z,12Z)/18:2(9Z,12Z)) (SMP30212); Cardiolipin Biosynthesis CL(22:6(4Z,7Z,10Z,13Z,16Z,19Z)/20:3(5Z,8Z,11Z)/18:2(9Z,12Z)/18:1(11Z)) (SMP30213); Cardiolipin Biosynthesis CL(22:6(4Z,7Z,10Z,13Z,16Z,19Z)/20:3(5Z,8Z,11Z)/18:2(9Z,12Z)/18:1(9Z)) (SMP30214); Cardiolipin Biosynthesis CL(22:6(4Z,7Z,10Z,13Z,16Z,19Z)/20:3(5Z,8Z,11Z)/18:2(9Z,12Z)/18:2(9Z,12Z)) (SMP30215); Cardiolipin Biosynthesis CL(22:6(4Z,7Z,10Z,13Z,16Z,19Z)/20:3(8Z,11Z,14Z)/18:2(9Z,12Z)/18:1(11Z)) (SMP30216); Cardiolipin Biosynthesis CL(22:6(4Z,7Z,10Z,13Z,16Z,19Z)/20:3(8Z,11Z,14Z)/18:2(9Z,12Z)/18:1(9Z)) (SMP30217); Cardiolipin Biosynthesis CL(22:6(4Z,7Z,10Z,13Z,16Z,19Z)/20:3(8Z,11Z,14Z)/18:2(9Z,12Z)/18:2(9Z,12Z)) (SMP30218); Cardiolipin Biosynthesis CL(22:6(4Z,7Z,10Z,13Z,16Z,19Z)/20:4(5Z,8Z,11Z,14Z)/18:3(6Z,9Z,12Z)/18:2(9Z,12Z)) (SMP30219); Cardiolipin Biosynthesis CL(22:6(4Z,7Z,10Z,13Z,16Z,19Z)/20:4(5Z,8Z,11Z,14Z)/18:3(9Z,12Z,15Z)/18:2(9Z,12Z)) (SMP30220); Cardiolipin Biosynthesis CL(22:6(4Z,7Z,10Z,13Z,16Z,19Z)/20:4(5Z,8Z,11Z,14Z)/22:6(4Z,7Z,10Z,13Z,16Z,19Z)/20:4(5Z,8Z,11Z,14Z)) (SMP30221); Cardiolipin Biosynthesis CL(22:6(4Z,7Z,10Z,13Z,16Z,19Z)/20:4(5Z,8Z,11Z,14Z)/22:6(4Z,7Z,10Z,13Z,16Z,19Z)/22:5(4Z,7Z,10Z,13Z,16Z)) (SMP30222); Cardiolipin Biosynthesis CL(22:6(4Z,7Z,10Z,13Z,16Z,19Z)/20:4(5Z,8Z,11Z,14Z)/22:6(4Z,7Z,10Z,13Z,16Z,19Z)/22:5(7Z,10Z,13Z,16Z,19Z)) (SMP30223); Cardiolipin Biosynthesis CL(22:6(4Z,7Z,10Z,13Z,16Z,19Z)/20:4(5Z,8Z,11Z,14Z)/22:6(4Z,7Z,10Z,13Z,16Z,19Z)/22:6(4Z,7Z,10Z,13Z,16Z,19Z)) (SMP30224); Cardiolipin Biosynthesis CL(22:6(4Z,7Z,10Z,13Z,16Z,19Z)/20:4(8Z,11Z,14Z,17Z)/18:3(6Z,9Z,12Z)/18:2(9Z,12Z)) (SMP30225); Cardiolipin Biosynthesis CL(22:6(4Z,7Z,10Z,13Z,16Z,19Z)/20:4(8Z,11Z,14Z,17Z)/18:3(9Z,12Z,15Z)/18:2(9Z,12Z)) (SMP30226); Cardiolipin Biosynthesis CL(22:6(4Z,7Z,10Z,13Z,16Z,19Z)/22:5(4Z,7Z,10Z,13Z,16Z)/22:6(4Z,7Z,10Z,13Z,16Z,19Z)/22:5(4Z,7Z,10Z,13Z,16Z)) (SMP30227); Cardiolipin Biosynthesis CL(22:6(4Z,7Z,10Z,13Z,16Z,19Z)/22:5(4Z,7Z,10Z,13Z,16Z)/22:6(4Z,7Z,10Z,13Z,16Z,19Z)/22:5(7Z,10Z,13Z,16Z,19Z)) (SMP30228); Cardiolipin Biosynthesis CL(22:6(4Z,7Z,10Z,13Z,16Z,19Z)/22:5(4Z,7Z,10Z,13Z,16Z)/22:6(4Z,7Z,10Z,13Z,16Z,19Z)/22:6(4Z,7Z,10Z,13Z,16Z,19Z)) (SMP30229); Cardiolipin Biosynthesis CL(22:6(4Z,7Z,10Z,13Z,16Z,19Z)/22:5(7Z,10Z,13Z,16Z,19Z)/22:6(4Z,7Z,10Z,13Z,16Z,19Z)/22:5(7Z,10Z,13Z,16Z,19Z)) (SMP30230); Cardiolipin Biosynthesis CL(22:6(4Z,7Z,10Z,13Z,16Z,19Z)/22:5(7Z,10Z,13Z,16Z,19Z)/22:6(4Z,7Z,10Z,13Z,16Z,19Z)/22:6(4Z,7Z,10Z,13Z,16Z,19Z)) (SMP30231); Cardiolipin Biosynthesis CL(22:6(4Z,7Z,10Z,13Z,16Z,19Z)/22:6(4Z,7Z,10Z,13Z,16Z,19Z)/18:2(9Z,12Z)/18:2(9Z,12Z)) (SMP30232); Cardiolipin Biosynthesis CL(22:6(4Z,7Z,10Z,13Z,16Z,19Z)/22:6(4Z,7Z,10Z,13Z,16Z,19Z)/22:6(4Z,7Z,10Z,13Z,16Z,19Z)/22:6(4Z,7Z,10Z,13Z,16Z,19Z)) (SMP30233); Cardiolipin Biosynthesis CL(a-13:0/18:2(9Z,11Z)/18:2(9Z,11Z)/18:2(9Z,11Z)) (SMP43322); Cardiolipin Biosynthesis CL(a-13:0/18:2(9Z,11Z)/18:2(9Z,11Z)/a-13:0) (SMP43323); Cardiolipin Biosynthesis CL(a-13:0/18:2(9Z,11Z)/18:2(9Z,11Z)/a-15:0) (SMP43324); Cardiolipin Biosynthesis CL(a-13:0/18:2(9Z,11Z)/18:2(9Z,11Z)/a-17:0) (SMP43325); Cardiolipin Biosynthesis CL(a-13:0/18:2(9Z,11Z)/18:2(9Z,11Z)/a-21:0) (SMP43326); Cardiolipin Biosynthesis CL(a-13:0/18:2(9Z,11Z)/18:2(9Z,11Z)/a-25:0) (SMP43327); Cardiolipin Biosynthesis CL(a-13:0/18:2(9Z,11Z)/18:2(9Z,11Z)/i-12:0) (SMP43328); Cardiolipin Biosynthesis CL(a-13:0/18:2(9Z,11Z)/18:2(9Z,11Z)/i-13:0) (SMP43329); Cardiolipin Biosynthesis CL(a-13:0/18:2(9Z,11Z)/18:2(9Z,11Z)/i-14:0) (SMP43330); Cardiolipin Biosynthesis CL(a-13:0/18:2(9Z,11Z)/18:2(9Z,11Z)/i-15:0) (SMP43331); Cardiolipin Biosynthesis CL(a-13:0/18:2(9Z,11Z)/18:2(9Z,11Z)/i-16:0) (SMP43332); Cardiolipin Biosynthesis CL(a-13:0/18:2(9Z,11Z)/18:2(9Z,11Z)/i-17:0) (SMP43333); Cardiolipin Biosynthesis CL(a-13:0/18:2(9Z,11Z)/18:2(9Z,11Z)/i-18:0) (SMP43334); Cardiolipin Biosynthesis CL(a-13:0/18:2(9Z,11Z)/18:2(9Z,11Z)/i-19:0) (SMP43335); Cardiolipin Biosynthesis CL(a-13:0/18:2(9Z,11Z)/18:2(9Z,11Z)/i-20:0) (SMP43336); Cardiolipin Biosynthesis CL(a-13:0/18:2(9Z,11Z)/18:2(9Z,11Z)/i-21:0) (SMP43337); Cardiolipin Biosynthesis CL(a-13:0/18:2(9Z,11Z)/18:2(9Z,11Z)/i-22:0) (SMP43338); Cardiolipin Biosynthesis CL(a-13:0/18:2(9Z,11Z)/18:2(9Z,11Z)/i-24:0) (SMP43339); Cardiolipin Biosynthesis CL(a-13:0/18:2(9Z,11Z)/a-13:0/18:2(9Z,11Z)) (SMP43340); Cardiolipin Biosynthesis CL(a-13:0/18:2(9Z,11Z)/a-13:0/a-13:0) (SMP43341); Cardiolipin Biosynthesis CL(a-13:0/18:2(9Z,11Z)/a-13:0/a-15:0) (SMP43342); Cardiolipin Biosynthesis CL(a-13:0/18:2(9Z,11Z)/a-13:0/a-17:0) (SMP43343); Cardiolipin Biosynthesis CL(a-13:0/18:2(9Z,11Z)/a-13:0/a-21:0) (SMP43344); Cardiolipin Biosynthesis CL(a-13:0/18:2(9Z,11Z)/a-13:0/a-25:0) (SMP43345); Cardiolipin Biosynthesis CL(a-13:0/18:2(9Z,11Z)/a-13:0/i-12:0) (SMP43346); Cardiolipin Biosynthesis CL(a-13:0/18:2(9Z,11Z)/a-13:0/i-13:0) (SMP43347); Cardiolipin Biosynthesis CL(a-13:0/18:2(9Z,11Z)/a-13:0/i-14:0) (SMP43348); Cardiolipin Biosynthesis CL(a-13:0/18:2(9Z,11Z)/a-13:0/i-15:0) (SMP43349); Cardiolipin Biosynthesis CL(a-13:0/18:2(9Z,11Z)/a-13:0/i-16:0) (SMP43350); Cardiolipin Biosynthesis CL(a-13:0/18:2(9Z,11Z)/a-13:0/i-17:0) (SMP43351); Cardiolipin Biosynthesis CL(a-13:0/18:2(9Z,11Z)/a-13:0/i-18:0) (SMP43352); Cardiolipin Biosynthesis CL(a-13:0/18:2(9Z,11Z)/a-13:0/i-19:0) (SMP43353); Cardiolipin Biosynthesis CL(a-13:0/18:2(9Z,11Z)/a-13:0/i-20:0) (SMP43354); Cardiolipin Biosynthesis CL(a-13:0/18:2(9Z,11Z)/a-13:0/i-21:0) (SMP43355); Cardiolipin Biosynthesis CL(a-13:0/18:2(9Z,11Z)/a-13:0/i-22:0) (SMP43356); Cardiolipin Biosynthesis CL(a-13:0/18:2(9Z,11Z)/a-13:0/i-24:0) (SMP43357); Cardiolipin Biosynthesis CL(a-13:0/18:2(9Z,11Z)/a-15:0/18:2(9Z,11Z)) (SMP43358); Cardiolipin Biosynthesis CL(a-13:0/18:2(9Z,11Z)/a-15:0/a-13:0) (SMP43359); Cardiolipin Biosynthesis CL(a-13:0/18:2(9Z,11Z)/a-15:0/a-15:0) (SMP43360); Cardiolipin Biosynthesis CL(a-13:0/18:2(9Z,11Z)/a-15:0/a-17:0) (SMP43361); Cardiolipin Biosynthesis CL(a-13:0/18:2(9Z,11Z)/a-15:0/a-21:0) (SMP43362); Cardiolipin Biosynthesis CL(a-13:0/18:2(9Z,11Z)/a-15:0/a-25:0) (SMP43363); Cardiolipin Biosynthesis CL(a-13:0/18:2(9Z,11Z)/a-15:0/i-12:0) (SMP43364); Cardiolipin Biosynthesis CL(a-13:0/18:2(9Z,11Z)/a-15:0/i-13:0) (SMP43365); Cardiolipin Biosynthesis CL(a-13:0/18:2(9Z,11Z)/a-15:0/i-14:0) (SMP43366); Cardiolipin Biosynthesis CL(a-13:0/18:2(9Z,11Z)/a-15:0/i-15:0) (SMP43367); Cardiolipin Biosynthesis CL(a-13:0/18:2(9Z,11Z)/a-15:0/i-16:0) (SMP43368); Cardiolipin Biosynthesis CL(a-13:0/18:2(9Z,11Z)/a-15:0/i-17:0) (SMP43369); Cardiolipin Biosynthesis CL(a-13:0/18:2(9Z,11Z)/a-15:0/i-18:0) (SMP43370); Cardiolipin Biosynthesis CL(a-13:0/18:2(9Z,11Z)/a-15:0/i-19:0) (SMP43371); Cardiolipin Biosynthesis CL(a-13:0/18:2(9Z,11Z)/a-15:0/i-20:0) (SMP43372); Cardiolipin Biosynthesis CL(a-13:0/18:2(9Z,11Z)/a-15:0/i-21:0) (SMP43373); Cardiolipin Biosynthesis CL(a-13:0/18:2(9Z,11Z)/a-15:0/i-22:0) (SMP43374); Cardiolipin Biosynthesis CL(a-13:0/18:2(9Z,11Z)/a-15:0/i-24:0) (SMP43375); Cardiolipin Biosynthesis CL(a-13:0/18:2(9Z,11Z)/a-17:0/18:2(9Z,11Z)) (SMP43376); Cardiolipin Biosynthesis CL(a-13:0/18:2(9Z,11Z)/a-17:0/a-13:0) (SMP43377); Cardiolipin Biosynthesis CL(a-13:0/18:2(9Z,11Z)/a-17:0/a-15:0) (SMP43378); Cardiolipin Biosynthesis CL(a-13:0/18:2(9Z,11Z)/a-17:0/a-17:0) (SMP43379); Cardiolipin Biosynthesis CL(a-13:0/18:2(9Z,11Z)/a-17:0/a-21:0) (SMP43380); Cardiolipin Biosynthesis CL(a-13:0/18:2(9Z,11Z)/a-17:0/a-25:0) (SMP43381); Cardiolipin Biosynthesis CL(a-13:0/18:2(9Z,11Z)/a-17:0/i-12:0) (SMP43382); Cardiolipin Biosynthesis CL(a-13:0/18:2(9Z,11Z)/a-17:0/i-13:0) (SMP43383); Cardiolipin Biosynthesis CL(a-13:0/18:2(9Z,11Z)/a-17:0/i-14:0) (SMP43384); Cardiolipin Biosynthesis CL(a-13:0/18:2(9Z,11Z)/a-17:0/i-15:0) (SMP43385); Cardiolipin Biosynthesis CL(a-13:0/18:2(9Z,11Z)/a-17:0/i-17:0) (SMP43386); Cardiolipin Biosynthesis CL(a-13:0/18:2(9Z,11Z)/a-17:0/i-18:0) (SMP43387); Cardiolipin Biosynthesis CL(a-13:0/18:2(9Z,11Z)/a-17:0/i-19:0) (SMP43388); Cardiolipin Biosynthesis CL(a-13:0/18:2(9Z,11Z)/a-17:0/i-20:0) (SMP43389); Cardiolipin Biosynthesis CL(a-13:0/18:2(9Z,11Z)/a-17:0/i-21:0) (SMP43390); Cardiolipin Biosynthesis CL(a-13:0/18:2(9Z,11Z)/a-17:0/i-22:0) (SMP43391); Cardiolipin Biosynthesis CL(a-13:0/18:2(9Z,11Z)/a-17:0/i-24:0) (SMP43392); Cardiolipin Biosynthesis CL(a-13:0/18:2(9Z,11Z)/a-21:0/18:2(9Z,11Z)) (SMP43393); Cardiolipin Biosynthesis CL(a-13:0/18:2(9Z,11Z)/a-21:0/a-13:0) (SMP43394); Cardiolipin Biosynthesis CL(a-13:0/18:2(9Z,11Z)/a-21:0/a-15:0) (SMP43395); Cardiolipin Biosynthesis CL(a-13:0/18:2(9Z,11Z)/a-21:0/a-17:0) (SMP43396); Cardiolipin Biosynthesis CL(a-13:0/18:2(9Z,11Z)/a-21:0/a-21:0) (SMP43397); Cardiolipin Biosynthesis CL(a-13:0/18:2(9Z,11Z)/a-21:0/a-25:0) (SMP43398); Cardiolipin Biosynthesis CL(a-13:0/18:2(9Z,11Z)/a-21:0/i-12:0) (SMP43399); Cardiolipin Biosynthesis CL(a-13:0/18:2(9Z,11Z)/a-21:0/i-13:0) (SMP43400); Cardiolipin Biosynthesis CL(a-13:0/18:2(9Z,11Z)/a-21:0/i-14:0) (SMP43401); Cardiolipin Biosynthesis CL(a-13:0/18:2(9Z,11Z)/a-21:0/i-15:0) (SMP43402); Cardiolipin Biosynthesis CL(a-13:0/18:2(9Z,11Z)/a-21:0/i-16:0) (SMP43403); Cardiolipin Biosynthesis CL(a-13:0/18:2(9Z,11Z)/a-21:0/i-17:0) (SMP43404); Cardiolipin Biosynthesis CL(a-13:0/18:2(9Z,11Z)/a-21:0/i-18:0) (SMP43405); Cardiolipin Biosynthesis CL(a-13:0/18:2(9Z,11Z)/a-21:0/i-19:0) (SMP43406); Cardiolipin Biosynthesis CL(a-13:0/18:2(9Z,11Z)/a-21:0/i-20:0) (SMP43407); Cardiolipin Biosynthesis CL(a-13:0/18:2(9Z,11Z)/a-21:0/i-21:0) (SMP43408); Cardiolipin Biosynthesis CL(a-13:0/18:2(9Z,11Z)/a-21:0/i-22:0) (SMP43409); Cardiolipin Biosynthesis CL(a-13:0/18:2(9Z,11Z)/a-21:0/i-24:0) (SMP43410); Cardiolipin Biosynthesis CL(a-13:0/18:2(9Z,11Z)/a-25:0/18:2(9Z,11Z)) (SMP43411); Cardiolipin Biosynthesis CL(a-13:0/18:2(9Z,11Z)/a-25:0/a-13:0) (SMP43412); Cardiolipin Biosynthesis CL(a-13:0/18:2(9Z,11Z)/a-25:0/a-15:0) (SMP43413); Cardiolipin Biosynthesis CL(a-13:0/18:2(9Z,11Z)/a-25:0/a-17:0) (SMP43414); Cardiolipin Biosynthesis CL(a-13:0/18:2(9Z,11Z)/a-25:0/a-21:0) (SMP43415); Cardiolipin Biosynthesis CL(a-13:0/18:2(9Z,11Z)/a-25:0/a-25:0) (SMP43416); Cardiolipin Biosynthesis CL(a-13:0/18:2(9Z,11Z)/a-25:0/i-12:0) (SMP43417); Cardiolipin Biosynthesis CL(a-13:0/18:2(9Z,11Z)/a-25:0/i-13:0) (SMP43418); Cardiolipin Biosynthesis CL(a-13:0/18:2(9Z,11Z)/a-25:0/i-14:0) (SMP43419); Cardiolipin Biosynthesis CL(a-13:0/18:2(9Z,11Z)/a-25:0/i-15:0) (SMP43420); Cardiolipin Biosynthesis CL(a-13:0/18:2(9Z,11Z)/a-25:0/i-16:0) (SMP43421); Cardiolipin Biosynthesis CL(a-13:0/18:2(9Z,11Z)/a-25:0/i-17:0) (SMP43422); Cardiolipin Biosynthesis CL(a-13:0/18:2(9Z,11Z)/a-25:0/i-18:0) (SMP43423); Cardiolipin Biosynthesis CL(a-13:0/18:2(9Z,11Z)/a-25:0/i-19:0) (SMP43424); Cardiolipin Biosynthesis CL(a-13:0/18:2(9Z,11Z)/a-25:0/i-20:0) (SMP43425); Cardiolipin Biosynthesis CL(a-13:0/18:2(9Z,11Z)/a-25:0/i-21:0) (SMP43426); Cardiolipin Biosynthesis CL(a-13:0/18:2(9Z,11Z)/a-25:0/i-22:0) (SMP43427); Cardiolipin Biosynthesis CL(a-13:0/18:2(9Z,11Z)/a-25:0/i-24:0) (SMP43428); Cardiolipin Biosynthesis CL(a-13:0/18:2(9Z,11Z)/i-12:0/18:2(9Z,11Z)) (SMP43429); Cardiolipin Biosynthesis CL(a-13:0/18:2(9Z,11Z)/i-12:0/a-13:0) (SMP43430); Cardiolipin Biosynthesis CL(a-13:0/18:2(9Z,11Z)/i-12:0/a-15:0) (SMP43431); Cardiolipin Biosynthesis CL(a-13:0/18:2(9Z,11Z)/i-12:0/a-17:0) (SMP43432); Cardiolipin Biosynthesis CL(a-13:0/18:2(9Z,11Z)/i-12:0/a-21:0) (SMP43433); Cardiolipin Biosynthesis CL(a-13:0/18:2(9Z,11Z)/i-12:0/a-25:0) (SMP43434); Cardiolipin Biosynthesis CL(a-13:0/18:2(9Z,11Z)/i-12:0/i-12:0) (SMP43435); Cardiolipin Biosynthesis CL(a-13:0/18:2(9Z,11Z)/i-12:0/i-13:0) (SMP43436); Cardiolipin Biosynthesis CL(a-13:0/18:2(9Z,11Z)/i-12:0/i-14:0) (SMP43437); Cardiolipin Biosynthesis CL(a-13:0/18:2(9Z,11Z)/i-12:0/i-15:0) (SMP43438); Cardiolipin Biosynthesis CL(a-13:0/18:2(9Z,11Z)/i-12:0/i-16:0) (SMP43439); Cardiolipin Biosynthesis CL(a-13:0/18:2(9Z,11Z)/i-12:0/i-17:0) (SMP43440); Cardiolipin Biosynthesis CL(a-13:0/18:2(9Z,11Z)/i-12:0/i-18:0) (SMP43441); Cardiolipin Biosynthesis CL(a-13:0/18:2(9Z,11Z)/i-12:0/i-19:0) (SMP43442); Cardiolipin Biosynthesis CL(a-13:0/18:2(9Z,11Z)/i-12:0/i-20:0) (SMP43443); Cardiolipin Biosynthesis CL(a-13:0/18:2(9Z,11Z)/i-12:0/i-21:0) (SMP43444); Cardiolipin Biosynthesis CL(a-13:0/18:2(9Z,11Z)/i-12:0/i-22:0) (SMP43445); Cardiolipin Biosynthesis CL(a-13:0/18:2(9Z,11Z)/i-12:0/i-24:0) (SMP43446); Cardiolipin Biosynthesis CL(a-13:0/18:2(9Z,11Z)/i-13:0/18:2(9Z,11Z)) (SMP43447); Cardiolipin Biosynthesis CL(a-13:0/18:2(9Z,11Z)/i-13:0/a-13:0) (SMP43448); Cardiolipin Biosynthesis CL(a-13:0/18:2(9Z,11Z)/i-13:0/a-15:0) (SMP43449); Cardiolipin Biosynthesis CL(a-13:0/18:2(9Z,11Z)/i-13:0/a-17:0) (SMP43450); Cardiolipin Biosynthesis CL(a-13:0/18:2(9Z,11Z)/i-13:0/a-21:0) (SMP43451); Cardiolipin Biosynthesis CL(a-13:0/18:2(9Z,11Z)/i-13:0/a-25:0) (SMP43452); Cardiolipin Biosynthesis CL(a-13:0/18:2(9Z,11Z)/i-13:0/i-12:0) (SMP43453); Cardiolipin Biosynthesis CL(a-13:0/18:2(9Z,11Z)/i-13:0/i-13:0) (SMP43454); Cardiolipin Biosynthesis CL(a-13:0/18:2(9Z,11Z)/i-13:0/i-14:0) (SMP43455); Cardiolipin Biosynthesis CL(a-13:0/18:2(9Z,11Z)/i-13:0/i-15:0) (SMP43456); Cardiolipin Biosynthesis CL(a-13:0/18:2(9Z,11Z)/i-13:0/i-16:0) (SMP43457); Cardiolipin Biosynthesis CL(a-13:0/18:2(9Z,11Z)/i-13:0/i-17:0) (SMP43458); Cardiolipin Biosynthesis CL(a-13:0/18:2(9Z,11Z)/i-13:0/i-18:0) (SMP43459); Cardiolipin Biosynthesis CL(a-13:0/18:2(9Z,11Z)/i-13:0/i-19:0) (SMP43460); Cardiolipin Biosynthesis CL(a-13:0/18:2(9Z,11Z)/i-13:0/i-20:0) (SMP43461); Cardiolipin Biosynthesis CL(a-13:0/18:2(9Z,11Z)/i-13:0/i-21:0) (SMP43462); Cardiolipin Biosynthesis CL(a-13:0/18:2(9Z,11Z)/i-13:0/i-22:0) (SMP43463); Cardiolipin Biosynthesis CL(a-13:0/18:2(9Z,11Z)/i-13:0/i-24:0) (SMP43464); Cardiolipin Biosynthesis CL(a-13:0/18:2(9Z,11Z)/i-14:0/18:2(9Z,11Z)) (SMP43465); Cardiolipin Biosynthesis CL(a-13:0/18:2(9Z,11Z)/i-14:0/a-13:0) (SMP43466); Cardiolipin Biosynthesis CL(a-13:0/18:2(9Z,11Z)/i-14:0/a-15:0) (SMP43467); Cardiolipin Biosynthesis CL(a-13:0/18:2(9Z,11Z)/i-14:0/a-17:0) (SMP43468); Cardiolipin Biosynthesis CL(a-13:0/18:2(9Z,11Z)/i-14:0/a-21:0) (SMP43469); Cardiolipin Biosynthesis CL(a-13:0/18:2(9Z,11Z)/i-14:0/a-25:0) (SMP43470); Cardiolipin Biosynthesis CL(a-13:0/18:2(9Z,11Z)/i-14:0/i-12:0) (SMP43471); Cardiolipin Biosynthesis CL(a-13:0/18:2(9Z,11Z)/i-14:0/i-13:0) (SMP43472); Cardiolipin Biosynthesis CL(a-13:0/18:2(9Z,11Z)/i-14:0/i-14:0) (SMP43473); Cardiolipin Biosynthesis CL(a-13:0/18:2(9Z,11Z)/i-14:0/i-15:0) (SMP43474); Cardiolipin Biosynthesis CL(a-13:0/18:2(9Z,11Z)/i-14:0/i-16:0) (SMP43475); Cardiolipin Biosynthesis CL(a-13:0/18:2(9Z,11Z)/i-14:0/i-17:0) (SMP43476); Cardiolipin Biosynthesis CL(a-13:0/18:2(9Z,11Z)/i-14:0/i-18:0) (SMP43477); Cardiolipin Biosynthesis CL(a-13:0/18:2(9Z,11Z)/i-14:0/i-19:0) (SMP43478); Cardiolipin Biosynthesis CL(a-13:0/18:2(9Z,11Z)/i-14:0/i-20:0) (SMP43479); Cardiolipin Biosynthesis CL(a-13:0/18:2(9Z,11Z)/i-14:0/i-21:0) (SMP43480); Cardiolipin Biosynthesis CL(a-13:0/18:2(9Z,11Z)/i-14:0/i-22:0) (SMP43481); Cardiolipin Biosynthesis CL(a-13:0/18:2(9Z,11Z)/i-14:0/i-24:0) (SMP43482)

Protein: Phosphatidate cytidylyltransferase 2 (gene CDS2, UniProt O95674, HMDBP00746, locus 20p13); also called CDP-DAG synthase 2, CDP-DG synthase 2, CDP-diacylglycerol synthase 2, CDP-diglyceride pyrophosphorylase 2, CDP-diglyceride synthase 2, CDS 2, CTP:phosphatidate cytidylyltransferase 2 (part 28 of 91)